(5Z)-dodecenoate biosynthesis II in an organism or community that the file does not name
Subsystem of SRR22360819_bin.4 (ParkinsonLab/Chicken_microbiome), a genome-scale metabolic model of an organism or community that the file does not name. It holds 32 reactions and 2 genes.

1. Butyryl-[acyl-carrier protein]:malonyl-CoA C-acyltransferase(decarboxylating, oxoacyl- and enoyl-reducing), EC 1.3.1.9
   H+ + NADH + But-2-enoyl-[acyl-carrier protein] -> NAD + Butyryl-ACP  (cytosol)
   Genes: k141_151766_993_100

2. butyryl-[acyl-carrier protein]:malonyl-[acyl-carrier-protein] C-acyltransferase (decarboxylating), EC 2.3.1.179, 2.3.1.41
   H+ + Butyryl-ACP + Malonyl-acyl-carrierprotein- -> CO2 + ACP + 3-Oxohexanoyl-[acp]  (cytosol)
   Genes: k141_155425_738_1967

3. Tetradecanoyl-[acyl-carrier protein]:malonyl-CoA C-acyltransferase(decarboxylating, oxoacyl- and enoyl-reducing), EC 1.3.1.9
   H+ + NADH + (2E)-Tetradecenoyl-[acp] -> NAD + Myristoyl-ACP  (cytosol)
   Genes: k141_151766_993_100

4. Tetradecanoyl-[acyl-carrier protein]:malonyl-[acyl-carrier-protein] C-acyltransferase (decarboxylating), EC 2.3.1.179, 2.3.1.41
   H+ + Myristoyl-ACP + Malonyl-acyl-carrierprotein- -> CO2 + ACP + 3-oxohexadecanoyl-acp  (cytosol)
   Genes: k141_155425_738_1967

5. Dodecanoyl-[acyl-carrier protein]:malonyl-CoA C-acyltransferase(decarboxylating, oxoacyl- and enoyl-reducing), EC 1.3.1.9
   H+ + NADH + (2E)-Dodecenoyl-[acp] -> NAD + Dodecanoyl-ACP  (cytosol)
   Genes: k141_151766_993_100

6. dodecanoyl-[acyl-carrier-protein]:malonyl-[acyl-carrier-protein] C-acyltransferase (decarboxylating), EC 2.3.1.179, 2.3.1.41
   H+ + Dodecanoyl-ACP + Malonyl-acyl-carrierprotein- -> CO2 + ACP + 3-oxotetradecanoyl-acp  (cytosol)
   Genes: k141_155425_738_1967

7. Octanoyl-[acyl-carrier protein]:malonyl-CoA C-acyltransferase(decarboxylating, oxoacyl- and enoyl-reducing), EC 1.3.1.9
   H+ + NADH + (2E)-Octenoyl-[acp] -> NAD + Octanoyl-ACP  (cytosol)
   Genes: k141_151766_993_100

8. Octanoyl-[acyl-carrier protein]:malonyl-[acyl-carrier-protein] C-acyltransferase (decarboxylating), EC 2.3.1.179, 2.3.1.41
   H+ + Octanoyl-ACP + Malonyl-acyl-carrierprotein- -> CO2 + 3-oxodecanoyl-acp + ACP  (cytosol)
   Genes: k141_155425_738_1967

9. Hexanoyl-[acyl-carrier protein]:malonyl-CoA C-acyltransferase(decarboxylating, oxoacyl- and enoyl-reducing), EC 1.3.1.9
   H+ + NADH + (2E)-Hexenoyl-[acp] -> NAD + Hexanoyl-ACP  (cytosol)
   Genes: k141_151766_993_100

10. hexanoyl-[acyl-carrier protein]:malonyl-[acyl-carrier-protein] C-acyltransferase (decarboxylating), EC 2.3.1.179, 2.3.1.41
   H+ + Hexanoyl-ACP + Malonyl-acyl-carrierprotein- -> CO2 + ACP + 3-oxooctanoyl-acp  (cytosol)
   Genes: k141_155425_738_1967

11. Decanoyl-[acyl-carrier protein]:malonyl-CoA C-acyltransferase(decarboxylating, oxoacyl- and enoyl-reducing), EC 1.3.1.9
   H+ + NADH + (2E)-Decenoyl-[acp] -> NAD + Decanoyl-ACP  (cytosol)
   Genes: k141_151766_993_100

12. Decanoyl-[acyl-carrier protein]:malonyl-[acyl-carrier-protein] C-acyltransferase (decarboxylating), EC 2.3.1.179, 2.3.1.41
   H+ + Decanoyl-ACP + Malonyl-acyl-carrierprotein- -> CO2 + ACP + 3-oxododecanoyl-acp  (cytosol)
   Genes: k141_155425_738_1967

13. Hexadecanoyl-[acyl-carrier protein]:malonyl-CoA C-acyltransferase(decarboxylating, oxoacyl- and enoyl-reducing), EC 1.3.1.9
   H+ + NADH + (2E)-Hexadecenoyl-[acp] -> NAD + hexadecanoyl-acp  (cytosol)
   Genes: k141_151766_993_100

14. acyl-[acyl-carrier-protein]:NAD+ oxidoreductase, EC 1.3.1.9
   H+ + NADH + trans-2,3-Dehydroacyl-[acyl-carrier protein] -> NAD + Acyl-[acyl-carrier protein]  (cytosol)
   Genes: k141_151766_993_100

15. rxn07579, EC 1.3.1.9
   H+ + NADH + (2E)-Octadecenoyl-[acp] -> NAD + Stearoyl-[acyl-carrier protein]  (cytosol)
   Genes: k141_151766_993_100

16. 3-oxoacyl-[acyl-carrier-protein] synthase (n-C12:1), EC 2.3.1.179, 2.3.1.41
   H+ + Malonyl-acyl-carrierprotein- + cis-dec-3-enoyl-[acyl-carrier protein] -> CO2 + ACP + 3-oxo-cis-dodec-5-enoyl-[acyl-carrier protein]  (cytosol)
   Genes: k141_155425_738_1967

17. enoyl-[acyl-carrier-protein] reductase (NADH) (n-C12:1), EC 1.3.1.9
   H+ + NADH + trans-3-cis-5-dodecenoyl-[acyl-carrier protein] <-> NAD + cis-dodec-5-enoyl-[acyl-carrier protein]  (cytosol)
   Genes: k141_151766_993_100

18. 3-oxoacyl-[acyl-carrier-protein] synthase (n-C14:1), EC 2.3.1.179, 2.3.1.41
   H+ + Malonyl-acyl-carrierprotein- + cis-dodec-5-enoyl-[acyl-carrier protein] -> CO2 + ACP + 3-oxo-cis-myristol-7-eoyl-[acyl-carrier protein]  (cytosol)
   Genes: k141_155425_738_1967

19. enoyl-[acyl-carrier-protein] reductase (NADH) (n-C14:1), EC 1.3.1.9
   H+ + NADH + trans-3-cis-7-myristoleoyl-[acyl-carrier protein] <-> NAD + Tetradecenoyl-ACP  (cytosol)
   Genes: k141_151766_993_100

20. 3-oxoacyl-[acyl-carrier-protein] synthase (n-C16:1), EC 2.3.1.179, 2.3.1.41
   H+ + Malonyl-acyl-carrierprotein- + Tetradecenoyl-ACP -> CO2 + ACP + 3-oxo-cis-palm-9-eoyl-[acyl-carrier protein]  (cytosol)
   Genes: k141_155425_738_1967

21. trans hexadecenoyl-[acp] reductase, EC 1.3.1.9
   H+ + NADH + (2E)-Hexadecenoyl-[acp] -> NAD + Palmitoyl-ACP  (cytosol)
   Genes: k141_151766_993_100

22. 3-oxoacyl-[acyl-carrier-protein] synthase (n-C18:0), EC 2.3.1.179, 2.3.1.41
   H+ + Malonyl-acyl-carrierprotein- + Palmitoyl-ACP -> CO2 + ACP + 3-Oxooctadecanoyl-[acyl-carrier protein]  (cytosol)
   Genes: k141_155425_738_1967

23. enoyl-[acyl-carrier-protein] reductase (NADH) (n-C16:1), EC 1.3.1.9
   H+ + NADH + trans-3-cis-9-palmitoleoyl-[acyl-carrier protein] <-> NAD + Hexadecenoyl-ACP  (cytosol)
   Genes: k141_151766_993_100

24. 3-oxoacyl-[acyl-carrier-protein] synthase (n-C18:1), EC 2.3.1.179, 2.3.1.41
   H+ + Malonyl-acyl-carrierprotein- + Hexadecenoyl-ACP -> CO2 + ACP + 3-oxo-cis-vacc-11-enoyl-[acyl-carrier protein]  (cytosol)
   Genes: k141_155425_738_1967

25. enoyl-[acyl-carrier-protein] reductase (NADH) (n-C18:1), EC 1.3.1.9
   H+ + NADH + trans-3-cis-11-vacceoyl-[acyl-carrier protein] <-> NAD + Octadecenoyl-ACP  (cytosol)
   Genes: k141_151766_993_100

26. b-ketoacyl synthetase (Iso-C14:0), EC 2.3.1.179, 2.3.1.41
   12 H+ + 8 NADPH + 4 Malonyl-acyl-carrierprotein- + Iso-C6:0 ACP -> 4 H2O + 4 CO2 + 8 NADP + 4 ACP + Iso-C14:0 ACP  (cytosol)
   Genes: k141_155425_738_1967

27. b-ketoacyl synthetase (Iso-C15:0), EC 2.3.1.179, 2.3.1.41
   12 H+ + 8 NADPH + 4 Malonyl-acyl-carrierprotein- + Iso-C7:0 ACP -> 4 H2O + 4 CO2 + 8 NADP + 4 ACP + iso-C15:0 ACP  (cytosol)
   Genes: k141_155425_738_1967

28. b-ketoacyl synthetase (C15:0), EC 2.3.1.179, 2.3.1.41
   15 H+ + 10 NADPH + 5 Malonyl-acyl-carrierprotein- + Fatty Acid (n-C5:0 ACP) -> 5 H2O + 5 CO2 + 10 NADP + 5 ACP + pentadecanoyl-ACP (n-C15:0ACP)  (cytosol)
   Genes: k141_155425_738_1967

29. b-ketoacyl synthetase (Iso-C16:0), EC 2.3.1.179, 2.3.1.41
   15 H+ + 10 NADPH + 5 Malonyl-acyl-carrierprotein- + Iso-C6:0 ACP -> 5 H2O + 5 CO2 + 10 NADP + 5 ACP + Iso-C16:0 ACP  (cytosol)
   Genes: k141_155425_738_1967

30. b-ketoacyl synthetase (C17:0), EC 2.3.1.179, 2.3.1.41
   18 H+ + 12 NADPH + 6 Malonyl-acyl-carrierprotein- + Fatty Acid (n-C5:0 ACP) -> 6 H2O + 6 CO2 + 12 NADP + 6 ACP + heptadecanoyl-ACP (n-C17:0ACP)  (cytosol)
   Genes: k141_155425_738_1967

31. MALONYL-ACPDECARBOX-RXN, EC 2.3.1.179, 2.3.1.41
   H+ + Malonyl-acyl-carrierprotein- -> CO2 + Acetyl-ACP  (cytosol)
   Genes: k141_155425_738_1967

32. Acyl-[acyl-carrier-protein]:malonyl-[acyl-carrier-protein] C-acyltransferase (decarboxylating), EC 2.3.1.179, 2.3.1.41
   H+ + Malonyl-acyl-carrierprotein- + Acetyl-ACP -> CO2 + ACP + Acetoacetyl-ACP  (cytosol)
   Genes: k141_155425_738_1967